AGORA2 Escherichia coli KTE180: Flavonoid, isoflavonoid, and polyphenol metabolism
Organism: Escherichia coli KTE180
23 reactions and 21 genes.

reaction | equation | compartment | EC | gene rule | PMID
S-Adenosyl-L-methionine:zymosterol C-methyltransferase | S-Adenosyl-L-methionine + zymosterol <-> S-Adenosyl-L-homocysteine + Fecosterol + H+ | cytosol | - | WKY_RS09295 or WP_000816232.1 | -
S-Adenosyl-L-methionine: Cycloartenol Methyltransferase | S-Adenosyl-L-methionine + Cycloartenol <-> 24-Methylenecycloartanol + S-Adenosyl-L-homocysteine + H+ | cytosol | - | WKY_RS09295 or WP_000816232.1 | -
S-Adenosyl-L-methionine:cytochrome-c-L-lysine N6-methyltransferase | Protein N6,N6-dimethyl-L-lysine + S-Adenosyl-L-methionine <-> Protein N6,N6,N6-trimethyl-L-lysine + S-Adenosyl-L-homocysteine | cytosol | - | WKY_RS12205 | -
S-Adenosyl-L-methionine:calmodulin-L-lysine N6-methyltransferase | S-Adenosyl-L-methionine + Calmodulin L-lysine <-> S-Adenosyl-L-homocysteine + Calmodulin N6-methyl-L-lysine + H+ | cytosol | - | WKY_RS12205 | -
S-adenosyl-L-methionine:16-methoxy-2,3-dihydro-3-hydroxytabersonine N-methyltransferase | 16-Methoxy-2,3-dihydro-3-hydroxytabersonine + S-Adenosyl-L-methionine <-> S-Adenosyl-L-homocysteine + Deacetoxyvindoline + H+ | cytosol | - | WP_000805462.1 or WKY_RS23495 | -
S-Adenosyl-L-methionine:5,7,4-trihydroxyflavone 4-O-methyltransferase | S-Adenosyl-L-methionine + Apigenin <-> Acacetin + S-Adenosyl-L-homocysteine + H+ | cytosol | - | WP_000098896.1 or WKY_RS15365 | -
hydroxycinnamoyl-CoA:anthocyanidin 3,5-diglucoside 5-O-glucoside-6-O-hydroxycinnamoyltransferase | Caffeoyl-CoA + Pelargonidin 3,5-di-beta-D-glucoside <-> CoA + H+ + Pelargonidin 3-glucoside 5-caffeoylglucoside | cytosol | - | WKY_RS04595 | -
hydroxycinnamoyl-CoA:anthocyanidin 3,5-diglucoside 5-O-glucoside-6-O-hydroxycinnamoyltransferase | Caffeoyl-CoA + Delphinidin 3,5-diglucoside <-> CoA + Delphinidin 3-glucoside 5-caffoyl-glucoside + H+ | cytosol | - | WKY_RS04595 | -
hydroxycinnamoyl-CoA:anthocyanidin 3,5-diglucoside 5-O-glucoside-6-O-hydroxycinnamoyltransferase | 4-coumaroyl-CoA(4-) + Pelargonidin 3,5-di-beta-D-glucoside <-> Pelargonidin 3-O-beta-D-glucoside 5-O-(6-coumaroyl-beta-D-glucoside) + CoA | cytosol | - | WKY_RS04595 | -
hydroxycinnamoyl-CoA:anthocyanidin 3,5-diglucoside 5-O-glucoside-6-O-hydroxycinnamoyltransferase | 4-coumaroyl-CoA(4-) + Delphinidin 3,5-diglucoside <-> Delphinidin 3-O-beta-D-glucoside 5-O-(6-coumaroyl-beta-D-glucoside) + CoA | cytosol | - | WKY_RS04595 | -
hydroxycinnamoyl-CoA:anthocyanidin 3,5-diglucoside 5-O-glucoside-6-O-hydroxycinnamoyltransferase | Caffeoyl-CoA + Cyanin <-> Cyanidin 3-glucoside 5-caffeoylglucoside + CoA + H+ | cytosol | - | WKY_RS04595 | -
hydroxycinnamoyl-CoA:anthocyanidin 3,5-diglucoside 5-O-glucoside-6-O-hydroxycinnamoyltransferase | 4-coumaroyl-CoA(4-) + Cyanin <-> Cyanidin 3-O-beta-D-glucoside 5-O-(6-coumaroyl-beta-D-glucoside) + CoA | cytosol | - | WKY_RS04595 | -
Kievitone-hydrate hydro-lyase | Kievitone hydrate <-> H2O + Kievitone | cytosol | - | WKY_RS17160 | -
4-Methylumbelliferyl-acetate acylhydrolase | 4-Methylumbelliferyl acetate + H2O <-> Acetate + H+ + Hymecromone | cytosol | - | WP_000801795.1 or WKY_RS21585 | -
Malonyl-CoA:anthranilate N-malonyltransferase | anthranilate + Malonyl-CoA <-> CoA + N-Malonylanthranilate | cytosol | - | WKY_RS23345 or WP_001186656.1 | -
(R)-mandelate:NAD+ 2-oxidoreductase | NAD+ + (R)-Mandelate <-> Benzoylformate + H+ + NADH | cytosol | - | WP_000799949.1 or WKY_RS06165 or WP_001289178.1 | -
quercetin:oxygen 2,3-oxidoreductase (decyclizing) | O2 + Quercetin <-> 2-Protocatechoylphloroglucinolcarboxylate + carbon monoxide | cytosol | - | WP_000639816.1 | -
(R)-(+)-Citronellal:NAD+ Oxidoreductase | H2O + NAD+ + (R)-(+)-Citronellal <-> Citronellate + 2 H+ + NADH | cytosol | - | WP_000799949.1 or WKY_RS06165 or WP_001289178.1 | -
(S)-(-)-Citronellal:NAD+ Oxidoreductase | H2O + NAD+ + (S)-3,7-Dimethyloct-6-enal <-> Citronellate + 2 H+ + NADH | cytosol | - | WP_001289178.1 or WP_000799949.1 or WKY_RS06165 | -
thiomorpholine-3-carboxylate:NADP+ 5,6-oxidoreductase | NADP+ + Thiomorpholine 3-carboxylate <-> 3,4-Dehydrothiomorpholine-3-carboxylate + H+ + NADPH | cytosol | - | WKY_RS19040 or WP_001179442.1 | -
thiomorpholine-3-carboxylate:NAD+ 5,6-oxidoreductase | NAD+ + Thiomorpholine 3-carboxylate <-> 3,4-Dehydrothiomorpholine-3-carboxylate + H+ + NADH | cytosol | - | WKY_RS19040 or WP_001179442.1 | -
violaxanthin-neoxanthin isomerase (epoxide-opening) | Violaxanthin <-> Neoxanthin | cytosol | - | WKY_RS20165 or WKY_RS00795 | -
violaxanthin-neoxanthin isomerase (epoxide-opening) | 9-cis-Neoxanthin <-> 9-cis-Violaxanthin | cytosol | - | WKY_RS00795 or WKY_RS20165 | -